Alanine, aspartate and glutamate metabolism in Streptococcus agalactiae
Subsystem of 1311.625 (emmamglass/ProbioticsAndWomensHealth), a genome-scale metabolic model of Streptococcus agalactiae. It holds 14 reactions and 17 genes.
The model file names no subsystems; reactions are grouped by the subsystem or pathway that their identifiers have in BiGG, VMH, KEGG or MetaCyc, so a group may be only a fragment of its pathway.
Identifiers like sagt:GBSCOH1_1031 are KEGG genes, often of other species, which seem to stand in for this genome's matching genes.

- 4-Oxobutanoate + H2O + NADP ⇌ NADPH + Succinate + 2 H+ in the cytosol. Succinate-Semialdehyde Dehydrogenase (Nad(P)+) (EC 1.2.1.16, 1.2.1.79), encoded by sagt:GBSCOH1_1031.
- H2O + NAD + 4-Oxobutanoate ⇌ NADH + Succinate + 2 H+ in the cytosol. Succinate-semialdehyde dehydrogenase (EC 1.2.1.16, 1.2.1.24), encoded by sagt:GBSCOH1_1031.
- 1-Pyrroline-5-carboxylate + 2 H2O + NAD ⇌ NADH + L-Glutamate + H+ in the cytosol. (S)-1-Pyrroline-5-Carboxylate:Nad+ Oxidoreductase (EC 1.5.1.12), no gene assigned.
- 2-Oxoglutarate + L-Alanine ⇌ Pyruvate + L-Glutamate in the cytosol. ALT (EC 2.6.1.2), encoded by sag:SAG1676.
- L-Glutamine + D-fructose-6-phosphate ⇌ D-Glucosamine phosphate + L-Glutamate in the cytosol. Glucosamine--Fructose-6-Phosphate Aminotransferase (Isomerizing) (EC 2.6.1.16), encoded by san:gbs0933.
- ATP + NH3 + L-Glutamate → ADP + Phosphate + L-Glutamine + H+ in the cytosol. Glutamate-Ammonia Ligase (EC 6.3.1.2), encoded by sak:SAK_1785.
- H2O + L-Glutamine → NH3 + L-Glutamate in the cytosol. GLUN (EC 3.5.1.2, 3.5.1.38, 6.3.5.4), encoded by sagt:GBSCOH1_1223 or sagt:GBSCOH1_0953 or haxi:HAALTHF_04080n or sagt:GBSCOH1_0952 or sagt:GBSCOH1_1224.
- H2O + NADP + L-Glutamate ⇌ NADPH + NH3 + 2-Oxoglutarate + H+ in the cytosol. Glutamate Dehydrogenase 2 (EC 1.4.1.3, 1.4.1.4), encoded by sagt:GBSCOH1_1195.
- ATP + NH3 + L-Aspartate → L-Asparagine + PPi + AMP + 2 H+ in the cytosol. L-Aspartate:ammonia ligase (AMP-forming) (EC 6.3.1.1, 6.3.5.4), encoded by sagt:GBSCOH1_0434.
- H2O + L-Asparagine → NH3 + L-Aspartate in the cytosol. ASNN (EC 3.5.1.1, 3.5.1.38), encoded by sag:SAG1679 or lec:LGMK_02530.
- ATP + L-Aspartate + Citrulline → L-Argininosuccinate + PPi + AMP + 2 H+ in the cytosol. ARGSS (EC 6.3.4.5), encoded by sagt:GBSCOH1_0126.
- L-Argininosuccinate ⇌ L-Arginine + Fumarate in the cytosol. 2-(Nomega-L-arginino)succinate arginine-lyase (fumarate-forming) (EC 4.3.2.1), encoded by sagt:GBSCOH1_0127.
- L-Aspartate ⇌ NH3 + Fumarate in the cytosol. L-Aspartate ammonia-lyase (EC 3.5.1.38, 4.3.1.1), encoded by nev:NTE_00759.
- 2-Oxo acid + L-Asparagine ⇌ 2-Oxosuccinamate + L-Amino acid in the cytosol. L-Asparagine:2-oxo-acid aminotransferase (EC 2.6.1.14), encoded by sagt:GBSCOH1_0511.